One subsystem of 997890.6 (emmamglass/ProbioticsAndWomensHealth), a genome-scale metabolic model of Bacteroides uniformis CL03T12C37: 5 reactions and 5 genes.
The model file names no subsystems; reactions are grouped by the subsystem or pathway that their identifiers have in BiGG, VMH, KEGG or MetaCyc, so a group may be only a fragment of its pathway.
The model names genes by KEGG entries, such as rob:CK5_16530. These are probably homologs, not this organism's own genes.

1. Reduced Ferredoxin:Acetylene Oxidoreductase (Atp-Hydrolysing), EC 1.18.6.1
   Ethyne + H2O + ATP + H+ + Reducedferredoxin ⇌ Ethylene + ADP + Phosphate + Oxidizedferredoxin  (cytosol)
   Genes: rob:CK5_16530 or mvn:Mevan_1152 or kor:AWR26_13280

2. cis-1,3-Dichloropropene chlorohydrolase, EC 3.8.1.5
   cis-1,3-Dichloropropene + H2O ⇌ H+ + Cl- + cis-3-Chloro-2-propene-1-ol  (cytosol)
   Genes: dia:Dtpsy_1592

3. 1,2-Dichloroethane halidohydrolase, EC 3.8.1.5
   Dutch liquid + H2O ⇌ 2-Chloroethanol + H+ + Cl-  (cytosol)
   Genes: dia:Dtpsy_1592

4. trans-1,3-Dichloropropene chlorohydrolase, EC 3.8.1.5
   trans-1,3-Dichloropropene + H2O ⇌ trans-3-Chloro-2-propene-1-ol + H+ + Cl-  (cytosol)
   Genes: dia:Dtpsy_1592

5. cis-3-Chloro-2-propene-1-ol:NAD+ oxidoreductase, EC 1.1.1.1
   cis-3-Chloro-2-propene-1-ol + NAD ⇌ cis-3-Chloroallyl aldehyde + NADH + H+  (cytosol)
   Genes: bfr:BF1290

Subsystem: Chloroalkane and chloroalkene degradation